Serinicoccus-marinus (paromita98/RECONSTRUCTION-OF-GENOME-SCALE-METABOLIC-MODEL): MQL6-NADH-OXIDO
Organism: Serinicoccus marinus
10 reactions and 1 gene.

reaction | equation | compartment | EC | gene rule | PMID
quinone reductase | H+ + NADH + Menaquinone 7 => NAD + mql7 | cytosol | 1.6.5.2 | NZ_CP043808_1_2278482_2277121 | -
NADH:quinone oxidoreductase | H+ + NADH + Chinone => NAD + Quinol | cytosol | 1.6.5.2 | NZ_CP043808_1_2278482_2277121 | -
quinone reductase | H+ + NADH + 2-Demethylmenaquinone 8 => NAD + 2-Demethylmenaquinol 8 | cytosol | 1.6.5.2 | NZ_CP043808_1_2278482_2277121 | -
quinone reductase | H+ + NADPH + Ubiquinone-8 => NADP + Ubiquinol-8 | cytosol | 1.6.5.2 | NZ_CP043808_1_2278482_2277121 | -
quinone reductase | H+ + NADPH + 2-Demethylmenaquinone 8 => NADP + 2-Demethylmenaquinol 8 | cytosol | 1.6.5.2 | NZ_CP043808_1_2278482_2277121 | -
quinone reductase | H+ + NADPH + Menaquinone6 => NADP + Menaquinol6 | cytosol | 1.6.5.2 | NZ_CP043808_1_2278482_2277121 | -
quinone reductase | H+ + NADPH + 2-demethylmenaquinone-6 => NADP + 2-[(2E,6E,10E,14E,18E)-3,7,11,15,19,23-hexamethyltetracosa-2,6,10,14,18,22-hexaen-1-yl]naphthalene-1,4-diol | cytosol | 1.6.5.2 | NZ_CP043808_1_2278482_2277121 | -
quinone reductase | H+ + NADH + 2-demethylmenaquinone-6 => NAD + 2-[(2E,6E,10E,14E,18E)-3,7,11,15,19,23-hexamethyltetracosa-2,6,10,14,18,22-hexaen-1-yl]naphthalene-1,4-diol | cytosol | 1.6.5.2 | NZ_CP043808_1_2278482_2277121 | -
quinone reductase | H+ + NADH + Menaquinone6 => NAD + Menaquinol6 | cytosol | 1.6.5.2 | NZ_CP043808_1_2278482_2277121 | -
quinone reductase | H+ + NADH + Ubiquinone-8 => NAD + Ubiquinol-8 | cytosol | 1.6.5.2 | NZ_CP043808_1_2278482_2277121 | -